Path2Models BMID000000142000: Benzoate degradation
Organism: Lactobacillus ruminis (strain ATCC 27782 / RF3)
7 reactions and 5 genes.
The model assigns no subsystems; reactions are grouped by the KEGG pathway of their KEGG reaction, so a group may be only a fragment of its pathway. Arrows are two-way because the pipeline did not curate directions.

reaction | equation | compartment | EC | gene rule | PMID
MNXR353_i: acetaldehyde:NAD+ oxidoreductase (CoA-acetylating) | H(+) + NADH(2-) + acetyl-CoA(4-) <-> CoA + acetaldehyde + NAD(+) | intracellular | 1.2.1.10 | adhE or MetaCyc_GJVX_1843_MONOMER | -
MNXR8533_i: Glutaconyl-1-CoA carboxy-lyase | H(+) + trans-glutaconyl-CoA <-> CO(2) + crotonoyl-CoA(4-) | intracellular | 1.3.8.6, 4.1.1.70 | - | -
MNXR228_i: 4-Carboxymuconolactone carboxy-lyase | H(+) + 2-(carboxylatomethyl)-5-oxo-2,5-dihydro-2-furoate(2-) <-> CO(2) + 5-oxo-4,5-dihydro-2-furylacetate | intracellular | 4.1.1.44 | MetaCyc_GJVX_1708_MONOMER | -
MNXR4008_i: 4-carboxymethylbut-3-en-4-olide enol-lactonohydrolase | H2O + 5-oxo-4,5-dihydro-2-furylacetate <-> H(+) + 3-oxoadipate | intracellular | 3.1.1.24 | - | -
MNXR3655_i: 2-Carboxy-2,5-dihydro-5-oxofuran-2-acetate lyase (decyclizing) | H(+) + 3-carboxy-cis,cis-muconate(3-) <-> 2-(carboxylatomethyl)-5-oxo-2,5-dihydro-2-furoate(2-) | intracellular | 5.5.1.2 | MetaCyc_GJVX_1188_MONOMER | -
MNXR4119_i: Protocatechuate:oxygen 3,4-oxidoreductase (decyclizing) | 2 H(+) + 3-carboxy-cis,cis-muconate(3-) <-> 3,4-dihydroxybenzoate + dioxygen | intracellular | 1.13.11.3 | - | -
MNXR59574_i: R03966 | (3E)-2-oxohex-3-enedioate <-> (3E)-2-oxohex-3-enedioate | intracellular | 5.3.2.-, 5.3.2.6 | LRC_RS04705 | -

Genes: LRC_RS04705, adhE, MetaCyc_GJVX_1843_MONOMER, MetaCyc_GJVX_1708_MONOMER, MetaCyc_GJVX_1188_MONOMER